Lactobacillus plantarum FMNP01 (Tjmoutinho/Lactobacillus): Histidine metabolism
Organism: Lactiplantibacillus plantarum
14 reactions and 14 genes.
The model file names no subsystems; reactions are grouped by the subsystem or pathway that their identifiers have in BiGG, VMH, KEGG or MetaCyc, so a group may be only a fragment of its pathway.

1. 5-Amino-2-oxopentanoate:2-oxoglutarate aminotransferase (rxn02320_c), EC 2.6.1.9
   2-Oxoglutarate + L-histidinol-phosphate <=> L-Glutamate + imidazole acetol-phosphate  (cytosol)
   Genes: 1590__SBML_DOTJSBML_DOT__peg_._1197

2. N-Formimino-L-glutamate formiminohydrolase (rxn01639_c), EC 3.5.3.8
   L-Glutamate + Formamide => H2O + N-Formimino-L-glutamate  (cytosol)
   Genes: 1590__SBML_DOTJSBML_DOT__peg_._1064

3. 5-Formiminotetrahydrofolate:L-glutamate N-formiminotransferase (rxn01641_c), EC 2.1.2.5
   L-Glutamate + 5-Formiminotetrahydrofolate <=> Tetrahydrofolate + N-Formimino-L-glutamate  (cytosol)
   Genes: 1590__SBML_DOTJSBML_DOT__peg_._2026

4. 1-(5-phospho-D-ribosyl)-ATP:diphosphate phospho-alpha-D-ribosyl-transferase (rxn00789_c), EC 2.4.2.17
   ATP + PRPP => PPi + H+ + Phosphoribosyl-ATP  (cytosol)
   Genes: 1590__SBML_DOTJSBML_DOT__peg_._1188

5. Phosphoribosyl-ATP pyrophosphohydrolase (rxn02834_c), EC 3.6.1.31
   H2O + Phosphoribosyl-ATP => PPi + 2 H+ + Phosphoribosyl-AMP  (cytosol)
   Genes: 1590__SBML_DOTJSBML_DOT__peg_._1195 and 1590__SBML_DOTJSBML_DOT__peg_._1196

6. 1-(5-phospho-D-ribosyl)-AMP 1,6-hydrolase (rxn02835_c), EC 3.5.4.19
   H2O + Phosphoribosyl-AMP <=> phosphoribosylformiminoaicar-phosphate  (cytosol)
   Genes: 1590__SBML_DOTJSBML_DOT__peg_._1195 and 1590__SBML_DOTJSBML_DOT__peg_._1196

7. N-(5'-Phospho-D-ribosylformimino)-5-amino-1- (5''-phospho-D-ribosyl)-4-imidazolecarboxamide ketol-isomerase (rxn03175_c), EC 5.3.1.16
   H+ + phosphoribosylformiminoaicar-phosphate <=> phosphoribulosylformimino-AICAR-phosphate  (cytosol)
   Genes: 1590__SBML_DOTJSBML_DOT__peg_._1193

8. Imidazole-glycerol-3-phosphate synthase (rxn03135_c), EC 2.4.2.-, 4.1.3.-, 4.3.2.10
   L-Glutamine + phosphoribulosylformimino-AICAR-phosphate => L-Glutamate + 2 H+ + D-erythro-imidazol-glycerol-phosphate + AICAR  (cytosol)
   Genes: 1590__SBML_DOTJSBML_DOT__peg_._1194

9. D-erythro-1-(Imidazol-4-yl)glycerol 3-phosphate hydro-lyase (rxn02473_c), EC 4.2.1.19
   D-erythro-imidazol-glycerol-phosphate => H2O + imidazole acetol-phosphate  (cytosol)
   Genes: 1590__SBML_DOTJSBML_DOT__peg_._1191 or 1590__SBML_DOTJSBML_DOT__peg_._42

10. L-Histidinol-phosphate phosphohydrolase (rxn02160_c), EC 3.1.3.15
   H2O + L-histidinol-phosphate => Phosphate + L-Histidinol  (cytosol)
   Genes: 1590__SBML_DOTJSBML_DOT__peg_._1187

11. L-Histidinol:NAD+ oxidoreductase (rxn02159_c), EC 1.1.1.23
   NAD + L-Histidinol <=> NADH + H+ + L-Histidinal  (cytosol)
   Genes: 1590__SBML_DOTJSBML_DOT__peg_._1190 or 1590__SBML_DOTJSBML_DOT__peg_._1190

12. L-Histidinal:NAD+ oxidoreductase (rxn00863_c), EC 1.1.1.23
   H2O + NAD + L-Histidinal => NADH + 2 H+ + L-Histidine  (cytosol)
   Genes: 1590__SBML_DOTJSBML_DOT__peg_._1190 or 1590__SBML_DOTJSBML_DOT__peg_._1190

13. beta-Alanyl-N(pai)-methyl-L-histidine hydrolase (rxn02353_c), EC 3.4.13.20, 3.4.13.5
   H2O + Anserine <=> beta-Alanine + 1-Methylhistidine  (cytosol)
   Genes: 1590__SBML_DOTJSBML_DOT__peg_._1431

14. N-Formyl-L-aspartate amidohydrolase (rxn00376_c), EC 3.5.1.15, 3.5.1.8
   H2O + N-Formyl-L-aspartate <=> L-Aspartate + Formate  (cytosol)
   Genes: 1590__SBML_DOTJSBML_DOT__peg_._1147